Fatty acid metabolism - Paenibacillus amylolyticus
KEGG pathway pamy01212
Organism: Paenibacillus amylolyticus (Prokaryotes > Bacteria > Bacilli > Paenibacillus)
Projected from a reference pathway through KEGG orthologs, so not all of it need apply to this organism.
Class: Pathway map

## Fatty acid biosynthesis, elongation (module M00083, complete in this genome)
1) Acetyl-[acyl-carrier protein] + Malonyl-[acyl-carrier protein] => Acetoacetyl-[acp]. Acetyl-[acyl-carrier protein] + Malonyl-[acyl-carrier protein] <=> Acetoacetyl-[acp] + CO2 + Acyl-carrier protein (R04355, EC 2.3.1.179). Catalysed by 3-oxoacyl-[acyl-carrier-protein] synthase II: fabF (V6668_11215).
2) Acetoacetyl-[acp] => (3R)-3-Hydroxybutanoyl-[acyl-carrier protein]. (3R)-3-Hydroxybutanoyl-[acyl-carrier protein] + NADP+ <=> Acetoacetyl-[acp] + NADPH + H+ (R04533, EC 1.1.1.100). Catalysed by 3-oxoacyl-[acyl-carrier protein] reductase: fabG (V6668_11205).
3) (3R)-3-Hydroxybutanoyl-[acyl-carrier protein] => But-2-enoyl-[acyl-carrier protein]. (3R)-3-Hydroxybutanoyl-[acyl-carrier protein] <=> But-2-enoyl-[acyl-carrier protein] + H2O (R04428, EC 4.2.1.59). Catalysed by 3-hydroxyacyl-[acyl-carrier-protein] dehydratase: fabZ (P9222_08825), fabZ (V6668_27480).
4) But-2-enoyl-[acyl-carrier protein] => Butyryl-[acp]. Reaction R04429 or R04430. No gene is listed for this step.
5) Butyryl-[acp] + Malonyl-[acyl-carrier protein] => 3-Oxohexanoyl-[acp]. Butyryl-[acp] + Malonyl-[acyl-carrier protein] <=> 3-Oxohexanoyl-[acp] + CO2 + Acyl-carrier protein (R04952, EC 2.3.1.179). Catalysed by 3-oxoacyl-[acyl-carrier-protein] synthase II: fabF.
6) 3-Oxohexanoyl-[acp] => (3R)-3-Hydroxyhexanoyl-[acyl-carrier protein]. (3R)-3-Hydroxyhexanoyl-[acyl-carrier protein] + NADP+ <=> 3-Oxohexanoyl-[acp] + NADPH + H+ (R04953, EC 1.1.1.100). Catalysed by 3-oxoacyl-[acyl-carrier protein] reductase: fabG.
7) (3R)-3-Hydroxyhexanoyl-[acyl-carrier protein] => trans-Hex-2-enoyl-[acp]. (3R)-3-Hydroxyhexanoyl-[acyl-carrier protein] <=> trans-Hex-2-enoyl-[acp] + H2O (R04954, EC 4.2.1.59). Catalysed by 3-hydroxyacyl-[acyl-carrier-protein] dehydratase: fabZ.
8) trans-Hex-2-enoyl-[acp] => Hexanoyl-[acp]. Reaction R04955 or R04956. No gene is listed for this step.
9) Hexanoyl-[acp] + Malonyl-[acyl-carrier protein] => 3-Oxooctanoyl-[acp]. Hexanoyl-[acp] + Malonyl-[acyl-carrier protein] <=> 3-Oxooctanoyl-[acp] + CO2 + Acyl-carrier protein (R04957, EC 2.3.1.179). Catalysed by 3-oxoacyl-[acyl-carrier-protein] synthase II: fabF.
10) 3-Oxooctanoyl-[acp] => (3R)-3-Hydroxyoctanoyl-[acyl-carrier protein]. (3R)-3-Hydroxyoctanoyl-[acyl-carrier protein] + NADP+ <=> 3-Oxooctanoyl-[acp] + NADPH + H+ (R04536, EC 1.1.1.100). Catalysed by 3-oxoacyl-[acyl-carrier protein] reductase: fabG.
11) (3R)-3-Hydroxyoctanoyl-[acyl-carrier protein] => trans-Oct-2-enoyl-[acp]. (3R)-3-Hydroxyoctanoyl-[acyl-carrier protein] <=> trans-Oct-2-enoyl-[acp] + H2O (R04537, EC 4.2.1.59). Catalysed by 3-hydroxyacyl-[acyl-carrier-protein] dehydratase: fabZ.
12) trans-Oct-2-enoyl-[acp] => Octanoyl-[acp]. Reaction R04958 or R04959. No gene is listed for this step.
13) Octanoyl-[acp] + Malonyl-[acyl-carrier protein] => 3-Oxodecanoyl-[acp]. Octanoyl-[acp] + Malonyl-[acyl-carrier protein] <=> 3-Oxodecanoyl-[acp] + CO2 + Acyl-carrier protein (R04960, EC 2.3.1.179). Catalysed by 3-oxoacyl-[acyl-carrier-protein] synthase II: fabF.
14) 3-Oxodecanoyl-[acp] => (3R)-3-Hydroxydecanoyl-[acyl-carrier protein]. (3R)-3-Hydroxydecanoyl-[acyl-carrier protein] + NADP+ <=> 3-Oxodecanoyl-[acp] + NADPH (R04534, EC 1.1.1.100). Catalysed by 3-oxoacyl-[acyl-carrier protein] reductase: fabG.
15) (3R)-3-Hydroxydecanoyl-[acyl-carrier protein] => trans-Dec-2-enoyl-[acp]. (3R)-3-Hydroxydecanoyl-[acyl-carrier protein] <=> trans-Dec-2-enoyl-[acp] + H2O (R04535, EC 4.2.1.59). Catalysed by 3-hydroxyacyl-[acyl-carrier-protein] dehydratase: fabZ.
16) trans-Dec-2-enoyl-[acp] => Decanoyl-[acp]. Reaction R04961 or R04962. No gene is listed for this step.
17) Decanoyl-[acp] + Malonyl-[acyl-carrier protein] => 3-Oxododecanoyl-[acp]. Decanoyl-[acp] + Malonyl-[acyl-carrier protein] <=> 3-Oxododecanoyl-[acp] + CO2 + Acyl-carrier protein (R04963, EC 2.3.1.179). Catalysed by 3-oxoacyl-[acyl-carrier-protein] synthase II: fabF.
18) 3-Oxododecanoyl-[acp] => (3R)-3-Hydroxydodecanoyl-[acyl-carrier protein]. (3R)-3-Hydroxydodecanoyl-[acyl-carrier protein] + NADP+ <=> 3-Oxododecanoyl-[acp] + NADPH + H+ (R04964, EC 1.1.1.100). Catalysed by 3-oxoacyl-[acyl-carrier protein] reductase: fabG.
19) (3R)-3-Hydroxydodecanoyl-[acyl-carrier protein] => trans-Dodec-2-enoyl-[acp]. (3R)-3-Hydroxydodecanoyl-[acyl-carrier protein] <=> trans-Dodec-2-enoyl-[acp] + H2O (R04965, EC 4.2.1.59). Catalysed by 3-hydroxyacyl-[acyl-carrier-protein] dehydratase: fabZ.
20) trans-Dodec-2-enoyl-[acp] => Dodecanoyl-[acyl-carrier protein]. Reaction R04724 or R04725. No gene is listed for this step.
21) Dodecanoyl-[acyl-carrier protein] + Malonyl-[acyl-carrier protein] => 3-Oxotetradecanoyl-[acp]. Dodecanoyl-[acyl-carrier protein] + Malonyl-[acyl-carrier protein] <=> 3-Oxotetradecanoyl-[acp] + CO2 + Acyl-carrier protein (R04726, EC 2.3.1.179). Catalysed by 3-oxoacyl-[acyl-carrier-protein] synthase II: fabF.
22) 3-Oxotetradecanoyl-[acp] => (3R)-3-Hydroxytetradecanoyl-[acyl-carrier protein]. (3R)-3-Hydroxytetradecanoyl-[acyl-carrier protein] + NADP+ <=> 3-Oxotetradecanoyl-[acp] + NADPH + H+ (R04566, EC 1.1.1.100). Catalysed by 3-oxoacyl-[acyl-carrier protein] reductase: fabG.
23) (3R)-3-Hydroxytetradecanoyl-[acyl-carrier protein] => trans-Tetradec-2-enoyl-[acp]. (3R)-3-Hydroxytetradecanoyl-[acyl-carrier protein] <=> trans-Tetradec-2-enoyl-[acp] + H2O (R04568, EC 4.2.1.59). Catalysed by 3-hydroxyacyl-[acyl-carrier-protein] dehydratase: fabZ.
24) trans-Tetradec-2-enoyl-[acp] => Tetradecanoyl-[acp]. Reaction R04966 or R04967. No gene is listed for this step.
25) Tetradecanoyl-[acp] + Malonyl-[acyl-carrier protein] => 3-Oxohexadecanoyl-[acp]. Tetradecanoyl-[acp] + Malonyl-[acyl-carrier protein] <=> 3-Oxohexadecanoyl-[acp] + CO2 + Acyl-carrier protein (R04968, EC 2.3.1.179). Catalysed by 3-oxoacyl-[acyl-carrier-protein] synthase II: fabF.
26) 3-Oxohexadecanoyl-[acp] => (3R)-3-Hydroxypalmitoyl-[acyl-carrier protein]. (3R)-3-Hydroxypalmitoyl-[acyl-carrier protein] + NADP+ <=> 3-Oxohexadecanoyl-[acp] + NADPH + H+ (R04543, EC 1.1.1.100). Catalysed by 3-oxoacyl-[acyl-carrier protein] reductase: fabG.
27) (3R)-3-Hydroxypalmitoyl-[acyl-carrier protein] => trans-Hexadec-2-enoyl-[acp]. (3R)-3-Hydroxypalmitoyl-[acyl-carrier protein] <=> trans-Hexadec-2-enoyl-[acp] + H2O (R04544, EC 4.2.1.59). Catalysed by 3-hydroxyacyl-[acyl-carrier-protein] dehydratase: fabZ.
28) trans-Hexadec-2-enoyl-[acp] => Hexadecanoyl-[acp]. Reaction R04969 or R04970. No gene is listed for this step.

## Further reactions
* Acetyl-CoA => Malonyl-CoA. ATP + Acetyl-CoA + HCO3- <=> ADP + Orthophosphate + Malonyl-CoA (R00742, EC 6.4.1.2). Catalysed by acetyl-CoA carboxylase, biotin carboxylase subunit: accC (V6668_19765); acetyl-CoA carboxylase carboxyl transferase subunit beta: accD (V6668_09820); acetyl-CoA carboxylase biotin carboxyl carrier protein: accB (P9222_16935).
* Hexadecanoyl-[acp] => 3-Oxostearoyl-[acp]. Hexadecanoyl-[acp] + Malonyl-[acyl-carrier protein] <=> 3-Oxostearoyl-[acp] + Acyl-carrier protein + CO2 (R07762, EC 2.3.1.179). Catalysed by 3-oxoacyl-[acyl-carrier-protein] synthase II: fabF.
* 3-Oxostearoyl-[acp] => (3R)-3-Hydroxyoctadecanoyl-[acyl-carrier protein]. 3-Oxostearoyl-[acp] + NADPH + H+ <=> (3R)-3-Hydroxyoctadecanoyl-[acyl-carrier protein] + NADP+ (R07763, EC 1.1.1.100). Catalysed by 3-oxoacyl-[acyl-carrier protein] reductase: fabG.
* (3R)-3-Hydroxyoctadecanoyl-[acyl-carrier protein] => (2E)-Octadecenoyl-[acp]. (3R)-3-Hydroxyoctadecanoyl-[acyl-carrier protein] <=> (2E)-Octadecenoyl-[acp] + H2O (R07764, EC 2.3.1.-, 4.2.1.-). Catalysed by 3-hydroxyacyl-[acyl-carrier-protein] dehydratase: fabZ.

## Modules complete in this genome
* Fatty acid biosynthesis, elongation (M00083)
